# Fatty acid metabolism - Neisseria gonorrhoeae FA 1090
KEGG pathway ngo01212
Organism: Neisseria gonorrhoeae FA 1090 (Prokaryotes > Bacteria > Betaproteobacteria > Neisseria)
Genes are placed on KEGG's reference pathway by orthology. The organism may not use every step.
Class: Pathway map

[Fatty acid biosynthesis, elongation (module M00083, complete in this genome)]
1. Acetyl-[acyl-carrier protein] + Malonyl-[acyl-carrier protein] => Acetoacetyl-[acp]. Acetyl-[acyl-carrier protein] + Malonyl-[acyl-carrier protein] <=> Acetoacetyl-[acp] + CO2 + Acyl-carrier protein (R04355, EC 2.3.1.179). Catalysed by 3-oxoacyl-[acyl-carrier-protein] synthase II: NGO_1352, NGO_1763.
2. Acetoacetyl-[acp] => (3R)-3-Hydroxybutanoyl-[acyl-carrier protein]. (3R)-3-Hydroxybutanoyl-[acyl-carrier protein] + NADP+ <=> Acetoacetyl-[acp] + NADPH + H+ (R04533, EC 1.1.1.100). Catalysed by 3-oxoacyl-[acyl-carrier protein] reductase: fabG (NGO_07125), fabG (NGO_2163).
3. (3R)-3-Hydroxybutanoyl-[acyl-carrier protein] => But-2-enoyl-[acyl-carrier protein]. (3R)-3-Hydroxybutanoyl-[acyl-carrier protein] <=> But-2-enoyl-[acyl-carrier protein] + H2O (R04428, EC 4.2.1.59). Catalysed by 3-hydroxyacyl-[acyl-carrier-protein] dehydratase: NGO_1804.
4. But-2-enoyl-[acyl-carrier protein] => Butyryl-[acp]. Butyryl-[acp] + NAD+ <=> But-2-enoyl-[acyl-carrier protein] + NADH + H+ (R04429, EC 1.3.1.9). Catalysed by enoyl-[acyl-carrier protein] reductase I: NGO_1666. Alternatively: Butyryl-[acp] + NADP+ <=> But-2-enoyl-[acyl-carrier protein] + NADPH + H+ (R04430, EC 1.3.1.10). Catalysed by enoyl-[acyl-carrier protein] reductase I: NGO_1666.
5. Butyryl-[acp] + Malonyl-[acyl-carrier protein] => 3-Oxohexanoyl-[acp]. Butyryl-[acp] + Malonyl-[acyl-carrier protein] <=> 3-Oxohexanoyl-[acp] + CO2 + Acyl-carrier protein (R04952, EC 2.3.1.179). Catalysed by 3-oxoacyl-[acyl-carrier-protein] synthase II: NGO_1352, NGO_1763.
6. 3-Oxohexanoyl-[acp] => (3R)-3-Hydroxyhexanoyl-[acyl-carrier protein]. (3R)-3-Hydroxyhexanoyl-[acyl-carrier protein] + NADP+ <=> 3-Oxohexanoyl-[acp] + NADPH + H+ (R04953, EC 1.1.1.100). Catalysed by 3-oxoacyl-[acyl-carrier protein] reductase: fabG.
7. (3R)-3-Hydroxyhexanoyl-[acyl-carrier protein] => trans-Hex-2-enoyl-[acp]. (3R)-3-Hydroxyhexanoyl-[acyl-carrier protein] <=> trans-Hex-2-enoyl-[acp] + H2O (R04954, EC 4.2.1.59). Catalysed by 3-hydroxyacyl-[acyl-carrier-protein] dehydratase: NGO_1804.
8. trans-Hex-2-enoyl-[acp] => Hexanoyl-[acp]. Hexanoyl-[acp] + NAD+ <=> trans-Hex-2-enoyl-[acp] + NADH + H+ (R04955, EC 1.3.1.9). Catalysed by enoyl-[acyl-carrier protein] reductase I: NGO_1666. Alternatively: Hexanoyl-[acp] + NADP+ <=> trans-Hex-2-enoyl-[acp] + NADPH + H+ (R04956, EC 1.3.1.10). Catalysed by enoyl-[acyl-carrier protein] reductase I: NGO_1666.
9. Hexanoyl-[acp] + Malonyl-[acyl-carrier protein] => 3-Oxooctanoyl-[acp]. Hexanoyl-[acp] + Malonyl-[acyl-carrier protein] <=> 3-Oxooctanoyl-[acp] + CO2 + Acyl-carrier protein (R04957, EC 2.3.1.179). Catalysed by 3-oxoacyl-[acyl-carrier-protein] synthase II: NGO_1352, NGO_1763.
10. 3-Oxooctanoyl-[acp] => (3R)-3-Hydroxyoctanoyl-[acyl-carrier protein]. (3R)-3-Hydroxyoctanoyl-[acyl-carrier protein] + NADP+ <=> 3-Oxooctanoyl-[acp] + NADPH + H+ (R04536, EC 1.1.1.100). Catalysed by 3-oxoacyl-[acyl-carrier protein] reductase: fabG.
11. (3R)-3-Hydroxyoctanoyl-[acyl-carrier protein] => trans-Oct-2-enoyl-[acp]. (3R)-3-Hydroxyoctanoyl-[acyl-carrier protein] <=> trans-Oct-2-enoyl-[acp] + H2O (R04537, EC 4.2.1.59). Catalysed by 3-hydroxyacyl-[acyl-carrier-protein] dehydratase: NGO_1804.
12. trans-Oct-2-enoyl-[acp] => Octanoyl-[acp]. Octanoyl-[acp] + NAD+ <=> trans-Oct-2-enoyl-[acp] + NADH + H+ (R04958, EC 1.3.1.9). Catalysed by enoyl-[acyl-carrier protein] reductase I: NGO_1666. Alternatively: Octanoyl-[acp] + NADP+ <=> trans-Oct-2-enoyl-[acp] + NADPH + H+ (R04959, EC 1.3.1.10). Catalysed by enoyl-[acyl-carrier protein] reductase I: NGO_1666.
13. Octanoyl-[acp] + Malonyl-[acyl-carrier protein] => 3-Oxodecanoyl-[acp]. Octanoyl-[acp] + Malonyl-[acyl-carrier protein] <=> 3-Oxodecanoyl-[acp] + CO2 + Acyl-carrier protein (R04960, EC 2.3.1.179). Catalysed by 3-oxoacyl-[acyl-carrier-protein] synthase II: NGO_1352, NGO_1763.
14. 3-Oxodecanoyl-[acp] => (3R)-3-Hydroxydecanoyl-[acyl-carrier protein]. (3R)-3-Hydroxydecanoyl-[acyl-carrier protein] + NADP+ <=> 3-Oxodecanoyl-[acp] + NADPH (R04534, EC 1.1.1.100). Catalysed by 3-oxoacyl-[acyl-carrier protein] reductase: fabG.
15. (3R)-3-Hydroxydecanoyl-[acyl-carrier protein] => trans-Dec-2-enoyl-[acp]. (3R)-3-Hydroxydecanoyl-[acyl-carrier protein] <=> trans-Dec-2-enoyl-[acp] + H2O (R04535, EC 4.2.1.59). Catalysed by 3-hydroxyacyl-[acyl-carrier-protein] dehydratase: NGO_1804.
16. trans-Dec-2-enoyl-[acp] => Decanoyl-[acp]. Decanoyl-[acp] + NAD+ <=> trans-Dec-2-enoyl-[acp] + NADH + H+ (R04961, EC 1.3.1.9). Catalysed by enoyl-[acyl-carrier protein] reductase I: NGO_1666. Alternatively: Decanoyl-[acp] + NADP+ <=> trans-Dec-2-enoyl-[acp] + NADPH + H+ (R04962, EC 1.3.1.10). Catalysed by enoyl-[acyl-carrier protein] reductase I: NGO_1666.
17. Decanoyl-[acp] + Malonyl-[acyl-carrier protein] => 3-Oxododecanoyl-[acp]. Decanoyl-[acp] + Malonyl-[acyl-carrier protein] <=> 3-Oxododecanoyl-[acp] + CO2 + Acyl-carrier protein (R04963, EC 2.3.1.179). Catalysed by 3-oxoacyl-[acyl-carrier-protein] synthase II: NGO_1352, NGO_1763.
18. 3-Oxododecanoyl-[acp] => (3R)-3-Hydroxydodecanoyl-[acyl-carrier protein]. (3R)-3-Hydroxydodecanoyl-[acyl-carrier protein] + NADP+ <=> 3-Oxododecanoyl-[acp] + NADPH + H+ (R04964, EC 1.1.1.100). Catalysed by 3-oxoacyl-[acyl-carrier protein] reductase: fabG.
19. (3R)-3-Hydroxydodecanoyl-[acyl-carrier protein] => trans-Dodec-2-enoyl-[acp]. (3R)-3-Hydroxydodecanoyl-[acyl-carrier protein] <=> trans-Dodec-2-enoyl-[acp] + H2O (R04965, EC 4.2.1.59). Catalysed by 3-hydroxyacyl-[acyl-carrier-protein] dehydratase: NGO_1804.
20. trans-Dodec-2-enoyl-[acp] => Dodecanoyl-[acyl-carrier protein]. Dodecanoyl-[acyl-carrier protein] + NAD+ <=> trans-Dodec-2-enoyl-[acp] + NADH + H+ (R04724, EC 1.3.1.9). Catalysed by enoyl-[acyl-carrier protein] reductase I: NGO_1666. Alternatively: Dodecanoyl-[acyl-carrier protein] + NADP+ <=> trans-Dodec-2-enoyl-[acp] + NADPH + H+ (R04725, EC 1.3.1.10). Catalysed by enoyl-[acyl-carrier protein] reductase I: NGO_1666.
21. Dodecanoyl-[acyl-carrier protein] + Malonyl-[acyl-carrier protein] => 3-Oxotetradecanoyl-[acp]. Dodecanoyl-[acyl-carrier protein] + Malonyl-[acyl-carrier protein] <=> 3-Oxotetradecanoyl-[acp] + CO2 + Acyl-carrier protein (R04726, EC 2.3.1.179). Catalysed by 3-oxoacyl-[acyl-carrier-protein] synthase II: NGO_1352, NGO_1763.
22. 3-Oxotetradecanoyl-[acp] => (3R)-3-Hydroxytetradecanoyl-[acyl-carrier protein]. (3R)-3-Hydroxytetradecanoyl-[acyl-carrier protein] + NADP+ <=> 3-Oxotetradecanoyl-[acp] + NADPH + H+ (R04566, EC 1.1.1.100). Catalysed by 3-oxoacyl-[acyl-carrier protein] reductase: fabG.
23. (3R)-3-Hydroxytetradecanoyl-[acyl-carrier protein] => trans-Tetradec-2-enoyl-[acp]. (3R)-3-Hydroxytetradecanoyl-[acyl-carrier protein] <=> trans-Tetradec-2-enoyl-[acp] + H2O (R04568, EC 4.2.1.59). Catalysed by 3-hydroxyacyl-[acyl-carrier-protein] dehydratase: NGO_1804.
24. trans-Tetradec-2-enoyl-[acp] => Tetradecanoyl-[acp]. Tetradecanoyl-[acp] + NAD+ <=> trans-Tetradec-2-enoyl-[acp] + NADH + H+ (R04966, EC 1.3.1.9). Catalysed by enoyl-[acyl-carrier protein] reductase I: NGO_1666. Alternatively: Tetradecanoyl-[acp] + NADP+ <=> trans-Tetradec-2-enoyl-[acp] + NADPH + H+ (R04967, EC 1.3.1.10). Catalysed by enoyl-[acyl-carrier protein] reductase I: NGO_1666.
25. Tetradecanoyl-[acp] + Malonyl-[acyl-carrier protein] => 3-Oxohexadecanoyl-[acp]. Tetradecanoyl-[acp] + Malonyl-[acyl-carrier protein] <=> 3-Oxohexadecanoyl-[acp] + CO2 + Acyl-carrier protein (R04968, EC 2.3.1.179). Catalysed by 3-oxoacyl-[acyl-carrier-protein] synthase II: NGO_1352, NGO_1763.
26. 3-Oxohexadecanoyl-[acp] => (3R)-3-Hydroxypalmitoyl-[acyl-carrier protein]. (3R)-3-Hydroxypalmitoyl-[acyl-carrier protein] + NADP+ <=> 3-Oxohexadecanoyl-[acp] + NADPH + H+ (R04543, EC 1.1.1.100). Catalysed by 3-oxoacyl-[acyl-carrier protein] reductase: fabG.
27. (3R)-3-Hydroxypalmitoyl-[acyl-carrier protein] => trans-Hexadec-2-enoyl-[acp]. (3R)-3-Hydroxypalmitoyl-[acyl-carrier protein] <=> trans-Hexadec-2-enoyl-[acp] + H2O (R04544, EC 4.2.1.59). Catalysed by 3-hydroxyacyl-[acyl-carrier-protein] dehydratase: NGO_1804.
28. trans-Hexadec-2-enoyl-[acp] => Hexadecanoyl-[acp]. Hexadecanoyl-[acp] + NAD+ <=> trans-Hexadec-2-enoyl-[acp] + NADH + H+ (R04969, EC 1.3.1.9). Catalysed by enoyl-[acyl-carrier protein] reductase I: NGO_1666. Alternatively: Hexadecanoyl-[acp] + NADP+ <=> trans-Hexadec-2-enoyl-[acp] + NADPH + H+ (R04970, EC 1.3.1.10). Catalysed by enoyl-[acyl-carrier protein] reductase I: NGO_1666.

[Fatty acid biosynthesis, initiation (module M00082, complete in this genome)]
1. Acetyl-CoA => Malonyl-CoA. ATP + Acetyl-CoA + HCO3- <=> ADP + Orthophosphate + Malonyl-CoA (R00742, EC 6.4.1.2). Catalysed by acetyl-CoA carboxylase, biotin carboxylase subunit: NGO_0044; acetyl-CoA carboxylase carboxyl transferase subunit alpha: NGO_0821; acetyl-CoA carboxylase carboxyl transferase subunit beta: NGO_0249; acetyl-CoA carboxylase biotin carboxyl carrier protein: NGO_0045.
2. Malonyl-CoA => Malonyl-[acyl-carrier protein]. Malonyl-CoA + Acyl-carrier protein <=> CoA + Malonyl-[acyl-carrier protein] (R01626, EC 2.3.1.39). Catalysed by [acyl-carrier-protein] S-malonyltransferase: NGO_2166.
3. From the substrate of step 1: Acetyl-CoA => Acetyl-[acyl-carrier protein]. Reaction R01624. No gene is listed for this step.
4. Acetyl-[acyl-carrier protein] + Malonyl-[acyl-carrier protein] => Acetoacetyl-[acp]. Reaction R04355 (NGO_1352, NGO_1763), as in step 1 of module M00083.
- Alternative to steps 3-4: Acetyl-CoA + Malonyl-[acyl-carrier protein] => Acetoacetyl-[acp]. Acetyl-CoA + Malonyl-[acyl-carrier protein] <=> Acetoacetyl-[acp] + CoA + CO2 (R10707, EC 2.3.1.180). Catalysed by 3-oxoacyl-[acyl-carrier-protein] synthase III: NGO_2168.

[Further reactions]
- Hexadecanoic acid => Palmitoyl-CoA. ATP + Hexadecanoic acid + CoA <=> AMP + Palmitoyl-CoA + Diphosphate (R01280, EC 6.2.1.3). Catalysed by long-chain-fatty-acid---CoA ligase: NGO_0530, NGO_1213.
- Hexadecanoyl-[acp] => 3-Oxostearoyl-[acp]. Hexadecanoyl-[acp] + Malonyl-[acyl-carrier protein] <=> 3-Oxostearoyl-[acp] + Acyl-carrier protein + CO2 (R07762, EC 2.3.1.179). Catalysed by 3-oxoacyl-[acyl-carrier-protein] synthase II: NGO_1352, NGO_1763.
- 3-Oxostearoyl-[acp] => (3R)-3-Hydroxyoctadecanoyl-[acyl-carrier protein]. 3-Oxostearoyl-[acp] + NADPH + H+ <=> (3R)-3-Hydroxyoctadecanoyl-[acyl-carrier protein] + NADP+ (R07763, EC 1.1.1.100). Catalysed by 3-oxoacyl-[acyl-carrier protein] reductase: fabG.
- (3R)-3-Hydroxyoctadecanoyl-[acyl-carrier protein] => (2E)-Octadecenoyl-[acp]. (3R)-3-Hydroxyoctadecanoyl-[acyl-carrier protein] <=> (2E)-Octadecenoyl-[acp] + H2O (R07764, EC 2.3.1.-, 4.2.1.-). Catalysed by 3-hydroxyacyl-[acyl-carrier-protein] dehydratase: NGO_1804.
- (2E)-Octadecenoyl-[acp] => Octadecanoyl-[acyl-carrier protein]. (2E)-Octadecenoyl-[acp] + NADH + H+ <=> Octadecanoyl-[acyl-carrier protein] + NAD+ (R07765, EC 1.3.1.9). Catalysed by enoyl-[acyl-carrier protein] reductase I: NGO_1666.

[Modules complete in this genome]
- beta-Oxidation, acyl-CoA synthesis (M00086)
- Fatty acid biosynthesis, initiation (M00082)
- Fatty acid biosynthesis, elongation (M00083)

[Related pathways]
- Citrate cycle (TCA cycle)
